blankName (saracardoso/Metabolic_Models): Nicotinate and nicotinamide metabolism
Organism: Homo sapiens
32 reactions and 48 genes.

- isocitrate + NADP+ => AKG + CO2 + NADPH in the peroxisome. MAR00712 (EC 1.1.1.42), encoded by IDH1 or IDH2. PMID 15173171, 10521434.
- 2 ferricytochrome B5 + NADH => 2 ferrocytochrome B5 + H+ + NAD+ in the cytosol. MAR03992 (EC 1.6.2.2), encoded by CYB5R4 or CYB5R3 or CYB5R1 or CYB5R2 or CYB5R5. PMID 2500149, 6841358, 7294831, 8143727. Closed in the default model.
- 3-hydroxyanthranilate + O2 => 2-amino-3-carboxymuconate semialdehyde + H+ in the cytosol. MAR04228 (EC 1.13.11.6), encoded by HAAO. PMID 12007609.
- H2O + NAD+ => AMP + 2 H+ + nicotinamide D-ribonucleotide in the cytosol. MAR04263 (EC 3.6.1.22), encoded by NUDT12. Closed in the default model.
- H2O + nicotinamide D-ribonucleotide => H+ + NH3 + nicotinate ribonucleotide in the cytosol. MAR04259 (EC 3.5.1.42), no gene assigned. PMID 7021549.
- H2O + nicotinate ribonucleotide => nicotinate D-ribonucleoside + Pi in the cytosol. MAR04252 (EC 3.1.3.5), encoded by ACP3 or NT5C2 or NT5C1A or NT5C3A or NT5C or NT5E or NT5C3B or RBAK or NT5C1B or NT5M or NT5C1B-RDH14. PMID 11690631, 17405878, 6284244, 7999131.
- ATP + nicotinate D-ribonucleoside => ADP + H+ + nicotinate ribonucleotide in the cytosol. MAR04253, encoded by NMRK2 or NMRK1.
- H+ + nicotinate + PRPP <=> nicotinate ribonucleotide + PPi in the cytosol. MAR04254 (EC 2.4.2.11), encoded by NAPRT. PMID 17604275.
- ATP + H+ + nicotinate ribonucleotide => deamido-NAD + PPi in the cytosol. MAR04257 (EC 2.7.7.1, 2.7.7.18), encoded by NMNAT2 or NMNAT3 or NMNAT1. Closed in the default model.
- deamido-NAD + H2O => AMP + 2 H+ + nicotinate ribonucleotide in the cytosol. MAR04255 (EC 3.6.1.22, 3.6.1.9), encoded by NUDT12 or ENPP3 or ENPP1. PMID 11579996, 11946484. Closed in the default model.
- ATP + deamido-NAD + glutamine + H2O => AMP + glutamate + H+ + NAD+ + PPi in the cytosol. MAR04260 (EC 6.3.5.1), encoded by NADSYN1. PMID 11947665, 12547821, 2107886. Closed in the default model.
- ATP + deamido-NAD + NH3 => AMP + NAD+ + PPi in the cytosol. MAR04261 (EC 6.3.5.1), encoded by NADSYN1. Closed in the default model.
- nicotinate D-ribonucleoside + Pi => H+ + nicotinate + ribose-1-phosphate in the cytosol. MAR04662 (EC 2.4.2.1), encoded by PNP. PMID 2301, 37803. Closed in the default model.
- H+ + nicotinamide + ribose-1-phosphate <=> nicotinamide ribonucleoside + Pi in the cytosol. MAR08791 (EC 2.4.2.1), encoded by PNP.
- ATP + nicotinamide ribonucleoside => ADP + H+ + nicotinamide D-ribonucleotide in the cytosol. MAR04265 (EC 2.7.1.22), encoded by NMRK2 or NMRK1.
- nicotinamide D-ribonucleotide + PPi <=> H+ + nicotinamide + PRPP in the cytosol. MAR04262 (EC 2.4.2.12), encoded by NAMPT. PMID 12555668, 1443581, 14612543, 4344987, 6176238.
- nicotinamide + SAM => 1-methylnicotinamide + SAH in the cytosol. MAR07676 (EC 2.1.1.1), encoded by NNMT.
- 2 H+ + PRPP + quinolinate => CO2 + nicotinate ribonucleotide + PPi in the cytosol. MAR04251 (EC 2.4.2.19), encoded by QPRT. PMID 17868694. Closed in the default model.
- H2O + nicotinamide D-ribonucleotide => nicotinamide ribonucleoside + Pi in the cytosol. MAR04264 (EC 3.1.3.5), encoded by ACP3 or NT5C2 or NT5C1A or NT5C3A or NT5C or NT5E or NT5C3B or NT5C1B or NT5M or NT5C1B-RDH14. Closed in the default model.
- ATP + H+ + nicotinamide D-ribonucleotide => NAD+ + PPi in the cytosol. Nicotinamide-Nucleotide Adenylyltransferase (EC 2.7.4.6), encoded by NMNAT2 or NMNAT3.
- ATP + H+ + nicotinamide D-ribonucleotide => NAD+ + PPi in the mitochondria. MAR04267 (EC 2.7.7.1), encoded by NMNAT2 or NMNAT3 or NMNAT1. Closed in the default model.
- ATP + NAD+ => ADP + H+ + NADP+ in the cytosol. MAR04269 (EC 2.7.1.23), encoded by NADK or NADK2. PMID 11594753.
- H2O + NADP+ => NAD+ + Pi in the cytosol. MAR04270 (EC 3.1.3.2), encoded by ACP3 or ACP5 or ACP4 or ACP1 or PXYLP1 or ACP6 or ACP7. Closed in the default model.
- ATP + H+ + nicotinate ribonucleotide => deamido-NAD + PPi in the nucleus. MAR04276 (EC 2.7.7.1), encoded by NMNAT1. Closed in the default model.
- ATP + deamido-NAD + NH3 => AMP + NAD+ + PPi in the nucleus. MAR04278 (EC 6.3.5.1), encoded by NADSYN1. Closed in the default model.
- H2O + NAD+ => ADP-ribose + H+ + nicotinamide in the extracellular. MAR07142 (EC 3.2.2.5), encoded by CD38 or BST1. Closed in the default model.
- H2O + NAD+ => ADP-ribose + H+ + nicotinamide in the cytosol. MAR07143 (EC 3.2.2.5), encoded by CD38 or BST1. Closed in the default model.
- [protein]-L-arginine + NAD+ => [protein]-omega-N-(ADP-D-ribosyl)-L-arginine + H+ + nicotinamide in the cytosol. MAR07623 (EC 2.4.2.31), encoded by SIRT6 or ART4 or ART1 or ART3 or ART5. Closed in the default model.
- [protein]-L-arginine + H2O + NAD+ => [protein] + H+ + N(omega)-(ADP-D-ribosyl)-L-arginine + nicotinamide in the cytosol. MAR07625 (EC 2.4.2.31), encoded by SIRT6 or ART4 or ART1 or ART3 or ART5. Closed in the default model.
- H2O + NADP+ => ADP-ribose-2-phosphate + H+ + nicotinamide in the cytosol. MAR07627 (EC 3.2.2.5), encoded by CD38 or BST1. Closed in the default model.
- H2O + NADP+ => ADP-ribose-2-phosphate + H+ + nicotinamide in the extracellular. MAR08788 (EC 3.2.2.5), encoded by CD38 or BST1.
- ATP + H+ + nicotinamide D-ribonucleotide => NAD+ + PPi in the nucleus. MAR08790 (EC 2.7.7.1), encoded by NMNAT1. Closed in the default model.